Transport, extracellular in Clostridium sp. SY8519
Subsystem of KBase model GCF_000270305.1, a genome-scale metabolic model of Clostridium sp. SY8519. It holds 4 reactions and 4 genes.
The model file names no subsystems; reactions are grouped by the subsystem or pathway that their identifiers have in BiGG, VMH, KEGG or MetaCyc, so a group may be only a fragment of its pathway.

1. Na+/Proline-L symporter (rxn05221_c0)
   L-Proline [extracellular space] + Na+ [extracellular space] ⇌ L-Proline [cytosol] + Na+ [cytosol]
   Genes: CXIVA_RS01500

2. L-lactate reversible transport via proton symport (rxn05602_c0)
   H+ [extracellular space] + L-Lactate [extracellular space] ⇌ H+ [cytosol] + L-Lactate [cytosol]
   Genes: CXIVA_RS08765

3. phosphate transport in/out via three Na+ symporter (rxn05313_c0), EC 2.A.58.-.-
   Phosphate [extracellular space] + 3 Na+ [extracellular space] ⇌ Phosphate [cytosol] + 3 Na+ [cytosol]
   Genes: CXIVA_RS05615 and CXIVA_RS06570

4. calcium transport in/out via proton antiporter (rxn05514_c0), EC 2.A.19.-.-
   Ca2+ [extracellular space] + H+ [cytosol] → Ca2+ [cytosol] + H+ [extracellular space]